Cardiolipin Biosynthesis CL(i-12:0/i-18:0/a-13:0/i-13:0) (SMP0053026, PW053934)

Organism: Homo sapiens
Category: Disease

Description
Cardiolipin (CL) is an important component of the inner mitochondrial membrane where it constitutes about 20% of the total lipid composition. It is essential for the optimal function of numerous enzymes that are involved in mitochondrial energy metabolism. (Wikipedia) Cardiolipin biosynthesis occurs mainly in the mitochondria, but there also exists an alternative synthesis route for CDP-diacylglycerol that takes place in the endoplasmic reticulum. This second route may supplement this pathway. All membrane-localized enzymes are coloured dark green in the image. First, dihydroxyacetone phosphate (or glycerone phosphate) from glycolysis is used by the cytosolic enzyme glycerol-3-phosphate dehydrogenase [NAD(+)] to synthesize sn-glycerol 3-phosphate. Second, the mitochondrial outer membrane enzyme glycerol-3-phosphate acyltransferase esterifies an acyl-group to the sn-1 position of sn-glycerol 3-phosphate to form 1-acyl-sn-glycerol 3-phosphate (lysophosphatidic acid or LPA). Third, the enzyme 1-acyl-sn-glycerol-3-phosphate acyltransferase converts LPA into phosphatidic acid (PA or 1,2-diacyl-sn-glycerol 3-phosphate) by esterifying an acyl-group to the sn-2 position of the glycerol backbone. PA is then transferred to the inner mitochondrial membrane to continue cardiolipin synthesis. Fourth, magnesium-dependent phosphatidate cytidylyltransferase catalyzes the conversion of PA into CDP-diacylglycerol. Fifth, CDP-diacylglycerol--glycerol-3-phosphate 3-phosphatidyltransferase synthesizes phosphatidylglycerophosphate (PGP). Sixth, phosphatidylglycerophosphatase and protein-tyrosine phosphatase dephosphorylates PGP to form phosphatidylglycerol (PG). Last, cardiolipin synthase catalyzes the synthesis of cardiolipin by transferring a phosphatidyl group from a second CDP-diacylglycerol to PG. It requires a divalent metal cation cofactor. Newly synthesized cardiolipins undergo remodeling, a process carried out by the enzyme tafazzin. A mutated tafazzin gene disrupts this post-synthetic remodeling and causes Barth syndrome (BTHS), an X-linked human disease (PMID: 16973164). BTHS patients seem to lack acyl specificity and consequently, many potential cardiolipin species can exist (PMID: 16226238).

Reactions
1. NADH + Dihydroxyacetone phosphate + Hydrogen Ion => NAD + Glycerol 3-phosphate; catalyst: Glycerol-3-phosphate dehydrogenase [NAD(+)], cytoplasmic (GPD1)
2. Isododecanoyl-CoA + Glycerol 3-phosphate => Coenzyme A + LPA(i-12:0/0:0); catalyst: Glycerol-3-phosphate acyltransferase 1, mitochondrial (GPAM)
3. LPA(i-12:0/0:0) + Isooctadecanoyl-CoA => Coenzyme A + PA(i-12:0/i-18:0); catalyst: 1-acyl-sn-glycerol-3-phosphate acyltransferase epsilon (AGPAT5)
4. Cytidine triphosphate + PA(i-12:0/i-18:0) => CDP-DG(i-12:0/i-18:0) + Pyrophosphate; catalyst: Phosphatidate cytidylyltransferase 2 (CDS2); EC 2.7.7.41
5. CDP-DG(i-12:0/i-18:0) + Glycerol 3-phosphate => Cytidine monophosphate + PGP(i-12:0/i-18:0); catalyst: CDP-diacylglycerol--glycerol-3-phosphate 3-phosphatidyltransferase, mitochondrial (PGS1); EC 2.7.8.5
6. Water + PGP(i-12:0/i-18:0) => PG(i-12:0/i-18:0) + Phosphate; catalyst: Phosphatidylglycerophosphatase and protein-tyrosine phosphatase 1 (PTPMT1)
7. CDP-DG(a-13:0/i-13:0) + PG(i-12:0/i-18:0) => Cytidine monophosphate + CL(i-12:0/i-18:0/a-13:0/i-13:0); catalyst: Cardiolipin synthase (CRLS1)

Linked pathways
Glycolysis via Dihydroxyacetone phosphate

Proteins
Phosphatidate cytidylyltransferase 2 (CDS2, O95674); Cardiolipin synthase (CRLS1, Q9UJA2); CDP-diacylglycerol--glycerol-3-phosphate 3-phosphatidyltransferase, mitochondrial (PGS1, Q32NB8); Glycerol-3-phosphate acyltransferase 1, mitochondrial (GPAM, Q9HCL2); Glycerol-3-phosphate dehydrogenase [NAD(+)], cytoplasmic (GPD1, P21695); Phosphatidylglycerophosphatase and protein-tyrosine phosphatase 1 (PTPMT1, Q8WUK0); 1-acyl-sn-glycerol-3-phosphate acyltransferase epsilon (AGPAT5, Q9NUQ2)

Metabolites
CDP-DG(a-13:0/i-13:0); CDP-DG(i-12:0/i-18:0); CL(i-12:0/i-18:0/a-13:0/i-13:0); Coenzyme A; Cytidine monophosphate; Cytidine triphosphate; Dihydroxyacetone phosphate; Glycerol 3-phosphate; Hydrogen Ion; Isododecanoyl-CoA; Isooctadecanoyl-CoA; LPA(i-12:0/0:0); NAD; NADH; PA(i-12:0/i-18:0); PG(i-12:0/i-18:0); PGP(i-12:0/i-18:0); Phosphate; Pyrophosphate; Water

References
PMID 16678169, PMID 21173190, PMID 22409430, PMID 18238778, PMID 16460752, PMID 24549054, PMID 7772607, PMID 14702039, PMID 17974005